A KEGG organism pathway
Organism: Marinobacterium aestuarii (Prokaryotes > Bacteria > other Gammaproteobacteria > Marinobacterium)
Genes are placed on KEGG's reference pathway by orthology. The organism may not use every step.

## Reaction sequence 1
1) Pyruvate => (S)-2-Acetolactate. (S)-2-Acetolactate + CO2 <=> 2 Pyruvate (R00226, EC 2.2.1.6). Catalysed by acetolactate synthase I/II/III large subunit: A8C75_00645, A8C75_10550; acetolactate synthase I/III small subunit: A8C75_00640.
2) (S)-2-Acetolactate <=> 3-Hydroxy-3-methyl-2-oxobutanoic acid (R05071, EC 1.1.1.86). Catalysed by ketol-acid reductoisomerase: A8C75_13745.
3) 3-Hydroxy-3-methyl-2-oxobutanoic acid => (R)-2,3-Dihydroxy-3-methylbutanoate. (R)-2,3-Dihydroxy-3-methylbutanoate + NADP+ <=> 3-Hydroxy-3-methyl-2-oxobutanoic acid + NADPH + H+ (R04440, EC 1.1.1.86). Catalysed by ketol-acid reductoisomerase: A8C75_13745.
  Alternative to steps 2-3: (S)-2-Acetolactate => (R)-2,3-Dihydroxy-3-methylbutanoate. (R)-2,3-Dihydroxy-3-methylbutanoate + NADP+ <=> (S)-2-Acetolactate + NADPH + H+ (R04439, EC 1.1.1.86). Catalysed by ketol-acid reductoisomerase: A8C75_13745.
4) (R)-2,3-Dihydroxy-3-methylbutanoate => 3-Methyl-2-oxobutanoic acid. (R)-2,3-Dihydroxy-3-methylbutanoate <=> 3-Methyl-2-oxobutanoic acid + H2O (R04441, EC 4.2.1.9). Catalysed by dihydroxy-acid dehydratase: A8C75_01165.
5) 3-Methyl-2-oxobutanoic acid <=> L-Valine. L-Valine + 2-Oxoglutarate <=> 3-Methyl-2-oxobutanoic acid + L-Glutamate (R01214, EC 2.6.1.42). Catalysed by branched-chain amino acid aminotransferase: A8C75_01220.
6) New starting compound: 2-Oxobutanoate => (S)-2-Aceto-2-hydroxybutanoate. Pyruvate + 2-Oxobutanoate <=> (S)-2-Aceto-2-hydroxybutanoate + CO2 (R08648, EC 2.2.1.6). Catalysed by acetolactate synthase I/II/III large subunit: A8C75_00645, A8C75_10550; acetolactate synthase I/III small subunit: A8C75_00640.
7) (S)-2-Aceto-2-hydroxybutanoate <=> (R)-3-Hydroxy-3-methyl-2-oxopentanoate (R05069, EC 1.1.1.86). Catalysed by ketol-acid reductoisomerase: A8C75_13745.
8) (R)-3-Hydroxy-3-methyl-2-oxopentanoate => (R)-2,3-Dihydroxy-3-methylpentanoate. (R)-2,3-Dihydroxy-3-methylpentanoate + NADP+ <=> (R)-3-Hydroxy-3-methyl-2-oxopentanoate + NADPH + H+ (R05068, EC 1.1.1.86). Catalysed by ketol-acid reductoisomerase: A8C75_13745.
9) (R)-2,3-Dihydroxy-3-methylpentanoate => (S)-3-Methyl-2-oxopentanoic acid. (R)-2,3-Dihydroxy-3-methylpentanoate <=> (S)-3-Methyl-2-oxopentanoic acid + H2O (R05070, EC 4.2.1.9). Catalysed by dihydroxy-acid dehydratase: A8C75_01165.
10) (S)-3-Methyl-2-oxopentanoic acid <=> L-Isoleucine. L-Isoleucine + 2-Oxoglutarate <=> (S)-3-Methyl-2-oxopentanoic acid + L-Glutamate (R02199, EC 2.6.1.42). Catalysed by branched-chain amino acid aminotransferase: A8C75_01220.

## Reaction sequence 2
1) L-Aspartate => 4-Phospho-L-aspartate. ATP + L-Aspartate <=> ADP + 4-Phospho-L-aspartate (R00480, EC 2.7.2.4). Catalysed by aspartate kinase: A8C75_01145, A8C75_03455.
2) 4-Phospho-L-aspartate => L-Aspartate 4-semialdehyde. L-Aspartate 4-semialdehyde + Orthophosphate + NADP+ <=> 4-Phospho-L-aspartate + NADPH + H+ (R02291, EC 1.2.1.11). Catalysed by aspartate-semialdehyde dehydrogenase: A8C75_12835, A8C75_12840.
3) L-Aspartate 4-semialdehyde => (2S,4S)-4-Hydroxy-2,3,4,5-tetrahydrodipicolinate. L-Aspartate 4-semialdehyde + Pyruvate <=> (2S,4S)-4-Hydroxy-2,3,4,5-tetrahydrodipicolinate + H2O (R10147, EC 4.3.3.7). Catalysed by 4-hydroxy-tetrahydrodipicolinate synthase: A8C75_03815, A8C75_07835.
4) (2S,4S)-4-Hydroxy-2,3,4,5-tetrahydrodipicolinate => 2,3,4,5-Tetrahydrodipicolinate. 2,3,4,5-Tetrahydrodipicolinate + NAD+ + H2O <=> (2S,4S)-4-Hydroxy-2,3,4,5-tetrahydrodipicolinate + NADH + H+ (R04198, EC 1.17.1.8). Catalysed by 4-hydroxy-tetrahydrodipicolinate reductase: A8C75_02390. Alternatively: 2,3,4,5-Tetrahydrodipicolinate + NADP+ + H2O <=> (2S,4S)-4-Hydroxy-2,3,4,5-tetrahydrodipicolinate + NADPH + H+ (R04199, EC 1.17.1.8). Catalysed by 4-hydroxy-tetrahydrodipicolinate reductase: A8C75_02390.
5) 2,3,4,5-Tetrahydrodipicolinate => N-Succinyl-2-L-amino-6-oxoheptanedioate. Succinyl-CoA + 2,3,4,5-Tetrahydrodipicolinate + H2O <=> CoA + N-Succinyl-2-L-amino-6-oxoheptanedioate (R04365, EC 2.3.1.117). Catalysed by 2,3,4,5-tetrahydropyridine-2,6-dicarboxylate N-succinyltransferase: A8C75_18405.
6) N-Succinyl-2-L-amino-6-oxoheptanedioate => N-Succinyl-LL-2,6-diaminoheptanedioate. N-Succinyl-LL-2,6-diaminoheptanedioate + 2-Oxoglutarate <=> N-Succinyl-2-L-amino-6-oxoheptanedioate + L-Glutamate (R04475, EC 2.6.1.17). Catalysed by acetylornithine/N-succinyldiaminopimelate aminotransferase: A8C75_06125; N-succinyldiaminopimelate aminotransferase: A8C75_18395.
7) N-Succinyl-LL-2,6-diaminoheptanedioate => LL-2,6-Diaminoheptanedioate. N-Succinyl-LL-2,6-diaminoheptanedioate + H2O <=> Succinate + LL-2,6-Diaminoheptanedioate (R02734, EC 3.5.1.18). Catalysed by succinyl-diaminopimelate desuccinylase: A8C75_18410.
8) LL-2,6-Diaminoheptanedioate <=> meso-2,6-Diaminoheptanedioate (R02735, EC 5.1.1.7). Catalysed by diaminopimelate epimerase: A8C75_01345.
9) meso-2,6-Diaminoheptanedioate => L-Lysine. meso-2,6-Diaminoheptanedioate <=> L-Lysine + CO2 (R00451, EC 4.1.1.20). Catalysed by diaminopimelate decarboxylase: A8C75_01340, A8C75_08475, A8C75_22585.

## Reaction sequence 3 (genes listed for only part of it)
1) 5-Phospho-alpha-D-ribose 1-diphosphate => 1-(5-Phospho-D-ribosyl)-ATP. 1-(5-Phospho-D-ribosyl)-ATP + Diphosphate <=> ATP + 5-Phospho-alpha-D-ribose 1-diphosphate (R01071, EC 2.4.2.17). Catalysed by ATP phosphoribosyltransferase: A8C75_05850; ATP phosphoribosyltransferase regulatory subunit: A8C75_17460.
2) 1-(5-Phospho-D-ribosyl)-ATP => Phosphoribosyl-AMP. 1-(5-Phospho-D-ribosyl)-ATP + H2O <=> Phosphoribosyl-AMP + Diphosphate (R04035, EC 3.6.1.31). Catalysed by phosphoribosyl-ATP pyrophosphohydrolase: A8C75_22365.
3) Phosphoribosyl-AMP => 5-(5-Phospho-D-ribosylaminoformimino)-1-(5-phosphoribosyl)-imidazole-4-carboxamide. Phosphoribosyl-AMP + H2O <=> 5-(5-Phospho-D-ribosylaminoformimino)-1-(5-phosphoribosyl)-imidazole-4-carboxamide (R04037, EC 3.5.4.19). Catalysed by phosphoribosyl-AMP cyclohydrolase: hisI (A8C75_22370).
4) 5-(5-Phospho-D-ribosylaminoformimino)-1-(5-phosphoribosyl)-imidazole-4-carboxamide <=> N-(5'-Phospho-D-1'-ribulosylformimino)-5-amino-1-(5''-phospho-D-ribosyl)-4-imidazolecarboxamide (R04640, EC 5.3.1.16). Catalysed by phosphoribosylformimino-5-aminoimidazole carboxamide ribotide isomerase: A8C75_00725.
5) N-(5'-Phospho-D-1'-ribulosylformimino)-5-amino-1-(5''-phospho-D-ribosyl)-4-imidazolecarboxamide => D-erythro-1-(Imidazol-4-yl)glycerol 3-phosphate. N-(5'-Phospho-D-1'-ribulosylformimino)-5-amino-1-(5''-phospho-D-ribosyl)-4-imidazolecarboxamide + L-Glutamine <=> D-erythro-1-(Imidazol-4-yl)glycerol 3-phosphate + 1-(5'-Phosphoribosyl)-5-amino-4-imidazolecarboxamide + L-Glutamate (R04558, EC 4.3.2.10). Catalysed by imidazole glycerol-phosphate synthase subunit HisF: A8C75_00720; imidazole glycerol-phosphate synthase subunit HisH: A8C75_00730.
6) D-erythro-1-(Imidazol-4-yl)glycerol 3-phosphate => 3-(Imidazol-4-yl)-2-oxopropyl phosphate. D-erythro-1-(Imidazol-4-yl)glycerol 3-phosphate <=> 3-(Imidazol-4-yl)-2-oxopropyl phosphate + H2O (R03457, EC 4.2.1.19). Catalysed by imidazoleglycerol-phosphate dehydratase: A8C75_00735.
7) 3-(Imidazol-4-yl)-2-oxopropyl phosphate => L-Histidinol phosphate. L-Histidinol phosphate + 2-Oxoglutarate <=> 3-(Imidazol-4-yl)-2-oxopropyl phosphate + L-Glutamate (R03243, EC 2.6.1.9). Catalysed by histidinol-phosphate aminotransferase: A8C75_05010, A8C75_07605.
8) L-Histidinol phosphate => L-Histidinol. Reaction R03013. No gene is listed for this step.
9) L-Histidinol => L-Histidinal. L-Histidinol + NAD+ <=> L-Histidinal + NADH + H+ (R03012, EC 1.1.1.23). Catalysed by histidinol dehydrogenase: A8C75_05855.
10) L-Histidinal => L-Histidine. L-Histidinal + H2O + NAD+ <=> L-Histidine + NADH + H+ (R01163, EC 1.1.1.23). Catalysed by histidinol dehydrogenase: A8C75_05855.

## Reaction sequence 4
1) Chorismate => Anthranilate. Chorismate + Ammonia <=> Anthranilate + Pyruvate + H2O (R00985, EC 4.1.3.27). Catalysed by anthranilate synthase component I: A8C75_04560; anthranilate synthase component II: A8C75_04660. Alternatively: Chorismate + L-Glutamine <=> Anthranilate + Pyruvate + L-Glutamate (R00986, EC 4.1.3.27). Catalysed by anthranilate synthase component I: A8C75_04560; anthranilate synthase component II: A8C75_04660.
2) Anthranilate => N-(5-Phospho-D-ribosyl)anthranilate. N-(5-Phospho-D-ribosyl)anthranilate + Diphosphate <=> Anthranilate + 5-Phospho-alpha-D-ribose 1-diphosphate (R01073, EC 2.4.2.18). Catalysed by anthranilate phosphoribosyltransferase: A8C75_04665.
3) N-(5-Phospho-D-ribosyl)anthranilate <=> 1-(2-Carboxyphenylamino)-1-deoxy-D-ribulose 5-phosphate (R03509, EC 5.3.1.24). Catalysed by phosphoribosylanthranilate isomerase: A8C75_12820.
4) 1-(2-Carboxyphenylamino)-1-deoxy-D-ribulose 5-phosphate => Indoleglycerol phosphate. 1-(2-Carboxyphenylamino)-1-deoxy-D-ribulose 5-phosphate <=> Indoleglycerol phosphate + CO2 + H2O (R03508, EC 4.1.1.48). Catalysed by indole-3-glycerol phosphate synthase: trpC (A8C75_04670).
5) Indoleglycerol phosphate => L-Tryptophan. L-Serine + Indoleglycerol phosphate <=> L-Tryptophan + D-Glyceraldehyde 3-phosphate + H2O (R02722, EC 4.2.1.20). Catalysed by tryptophan synthase alpha chain: A8C75_12810, A8C75_16005; tryptophan synthase beta chain: A8C75_12815, A8C75_16000.

## Reaction sequence 5
1) L-Glutamate => N-Acetyl-L-glutamate. Acetyl-CoA + L-Glutamate <=> CoA + N-Acetyl-L-glutamate (R00259, EC 2.3.1.1). Catalysed by glutamate N-acetyltransferase / amino-acid N-acetyltransferase: A8C75_05310; amino-acid N-acetyltransferase: A8C75_01190.
2) N-Acetyl-L-glutamate => N-Acetyl-L-glutamate 5-phosphate. ATP + N-Acetyl-L-glutamate <=> ADP + N-Acetyl-L-glutamate 5-phosphate (R02649, EC 2.7.2.8). Catalysed by acetylglutamate kinase: A8C75_20275.
3) N-Acetyl-L-glutamate 5-phosphate => N-Acetyl-L-glutamate 5-semialdehyde. N-Acetyl-L-glutamate 5-semialdehyde + Orthophosphate + NADP+ <=> N-Acetyl-L-glutamate 5-phosphate + NADPH + H+ (R03443, EC 1.2.1.38). Catalysed by N-acetyl-gamma-glutamyl-phosphate reductase: A8C75_22080.
4) N-Acetyl-L-glutamate 5-semialdehyde => N-Acetylornithine. N-Acetylornithine + 2-Oxoglutarate <=> N-Acetyl-L-glutamate 5-semialdehyde + L-Glutamate (R02283, EC 2.6.1.11). Catalysed by acetylornithine/N-succinyldiaminopimelate aminotransferase: A8C75_06125.
5) N-Acetylornithine => L-Ornithine. N-Acetylornithine + H2O <=> Acetate + L-Ornithine (R00669, EC 3.5.1.16). Catalysed by acetylornithine deacetylase: A8C75_01195, A8C75_11235. Alternatively: N-Acetylornithine + L-Glutamate <=> L-Ornithine + N-Acetyl-L-glutamate (R02282, EC 2.3.1.35). Catalysed by glutamate N-acetyltransferase / amino-acid N-acetyltransferase: A8C75_05310.

## Reaction sequence 6
1) Glycerone phosphate <=> D-Glyceraldehyde 3-phosphate. D-Glyceraldehyde 3-phosphate <=> Glycerone phosphate (R01015, EC 5.3.1.1). Catalysed by triosephosphate isomerase (TIM): A8C75_14585, A8C75_22280.
2) D-Glyceraldehyde 3-phosphate <=> 3-Phospho-D-glyceroyl phosphate. D-Glyceraldehyde 3-phosphate + Orthophosphate + NAD+ <=> 3-Phospho-D-glyceroyl phosphate + NADH + H+ (R01061, EC 1.2.1.12). Catalysed by glyceraldehyde 3-phosphate dehydrogenase (phosphorylating): A8C75_08005, A8C75_11770.
3) 3-Phospho-D-glyceroyl phosphate <=> 3-Phospho-D-glycerate. ATP + 3-Phospho-D-glycerate <=> ADP + 3-Phospho-D-glyceroyl phosphate (R01512, EC 2.7.2.3). Catalysed by phosphoglycerate kinase: A8C75_01520.
4) 3-Phospho-D-glycerate <=> 2-Phospho-D-glycerate. 2-Phospho-D-glycerate <=> 3-Phospho-D-glycerate (R01518, EC 5.4.2.11, 5.4.2.12). Catalysed by 2,3-bisphosphoglycerate-independent phosphoglycerate mutase: A8C75_20330; 2,3-bisphosphoglycerate-dependent phosphoglycerate mutase: A8C75_07290.
5) 2-Phospho-D-glycerate <=> Phosphoenolpyruvate. 2-Phospho-D-glycerate <=> Phosphoenolpyruvate + H2O (R00658, EC 4.2.1.11). Catalysed by enolase 1/2/3: A8C75_02980, A8C75_14580.
6) Phosphoenolpyruvate => Pyruvate. ATP + Pyruvate <=> ADP + Phosphoenolpyruvate (R00200, EC 2.7.1.40). Catalysed by pyruvate kinase: A8C75_11775, A8C75_12405, A8C75_16255, A8C75_21235.

## Reaction sequence 7
1) L-Aspartate => 4-Phospho-L-aspartate. Reaction R00480 (A8C75_01145, A8C75_03455), as in step 1 of reaction sequence 2.
2) 4-Phospho-L-aspartate => L-Aspartate 4-semialdehyde. Reaction R02291 (A8C75_12835, A8C75_12840), as in step 2 of reaction sequence 2.
3) L-Aspartate 4-semialdehyde => L-Homoserine. L-Homoserine + NAD+ <=> L-Aspartate 4-semialdehyde + NADH + H+ (R01773, EC 1.1.1.3). Catalysed by homoserine dehydrogenase: A8C75_02505. Alternatively: L-Homoserine + NADP+ <=> L-Aspartate 4-semialdehyde + NADPH + H+ (R01775, EC 1.1.1.3). Catalysed by homoserine dehydrogenase: A8C75_02505.
4) L-Homoserine => O-Phospho-L-homoserine. ATP + L-Homoserine <=> ADP + O-Phospho-L-homoserine (R01771, EC 2.7.1.39). Catalysed by phosphoserine / homoserine phosphotransferase: A8C75_09200; homoserine kinase type II: A8C75_22405.
5) O-Phospho-L-homoserine => L-Threonine. O-Phospho-L-homoserine + H2O <=> L-Threonine + Orthophosphate (R01466, EC 4.2.3.1). Catalysed by threonine synthase: A8C75_02510.

## Reaction sequence 8
1) D-Fructose 6-phosphate + D-Glyceraldehyde 3-phosphate <=> D-Erythrose 4-phosphate + D-Xylulose 5-phosphate (R01067, EC 2.2.1.1). Catalysed by transketolase: A8C75_00435, A8C75_00440, A8C75_00470, A8C75_01510, A8C75_14685.
2) D-Erythrose 4-phosphate + D-Fructose 6-phosphate <=> Sedoheptulose 7-phosphate + D-Glyceraldehyde 3-phosphate. Sedoheptulose 7-phosphate + D-Glyceraldehyde 3-phosphate <=> D-Erythrose 4-phosphate + D-Fructose 6-phosphate (R08575, EC 2.2.1.2). Catalysed by transaldolase: A8C75_07220, A8C75_14690.
3) Sedoheptulose 7-phosphate + D-Glyceraldehyde 3-phosphate <=> D-Ribose 5-phosphate + D-Xylulose 5-phosphate (R01641, EC 2.2.1.1). Catalysed by transketolase: A8C75_00435, A8C75_00440, A8C75_00470, A8C75_01510, A8C75_14685.
4) D-Xylulose 5-phosphate <=> D-Ribulose 5-phosphate. D-Ribulose 5-phosphate <=> D-Xylulose 5-phosphate (R01529, EC 5.1.3.1). Catalysed by ribulose-phosphate 3-epimerase: A8C75_04550.
5) D-Ribulose 5-phosphate <=> D-Ribose 5-phosphate. D-Ribose 5-phosphate <=> D-Ribulose 5-phosphate (R01056, EC 5.3.1.6). Catalysed by ribose 5-phosphate isomerase A: A8C75_21775.

## Reaction sequence 9
1) 3-Phospho-D-glycerate <=> 3-Phosphonooxypyruvate. 3-Phospho-D-glycerate + NAD+ <=> 3-Phosphonooxypyruvate + NADH + H+ (R01513, EC 1.1.1.95). Catalysed by D-3-phosphoglycerate dehydrogenase / 2-oxoglutarate reductase: A8C75_01850, A8C75_12250, A8C75_19575.
2) 3-Phosphonooxypyruvate <=> O-Phospho-L-serine. O-Phospho-L-serine + 2-Oxoglutarate <=> 3-Phosphonooxypyruvate + L-Glutamate (R04173, EC 2.6.1.52). Catalysed by phosphoserine aminotransferase: A8C75_05000.
3) O-Phospho-L-serine => L-Serine. O-Phospho-L-serine + H2O <=> L-Serine + Orthophosphate (R00582, EC 3.1.3.3). Catalysed by phosphoserine phosphatase: A8C75_19150; phosphoserine / homoserine phosphotransferase: A8C75_09200.

## Reaction sequence 10
1) Oxaloacetate + Acetyl-CoA => Citrate. Citrate + CoA <=> Acetyl-CoA + H2O + Oxaloacetate (R00351, EC 2.3.3.1, 2.3.3.5). Catalysed by citrate synthase: A8C75_07485, A8C75_14620; 2-methylcitrate synthase: A8C75_09230.
2) Citrate => Isocitrate. Citrate <=> cis-Aconitate + H2O (R01325, EC 4.2.1.3). Catalysed by aconitate hydratase: A8C75_17240; aconitate hydratase 2 / 2-methylisocitrate dehydratase: A8C75_12715. Then: Isocitrate <=> cis-Aconitate + H2O (R01900, EC 4.2.1.3). Catalysed by aconitate hydratase: A8C75_17240; aconitate hydratase 2 / 2-methylisocitrate dehydratase: A8C75_12715. Alternatively: Citrate <=> Isocitrate (R01324, EC 4.2.1.3). Catalysed by aconitate hydratase: A8C75_17240; aconitate hydratase 2 / 2-methylisocitrate dehydratase: A8C75_12715.
3) Isocitrate => 2-Oxoglutarate. Isocitrate + NADP+ <=> Oxalosuccinate + NADPH + H+ (R01899, EC 1.1.1.42). Catalysed by isocitrate dehydrogenase: A8C75_00900, A8C75_12170. Then: Oxalosuccinate <=> 2-Oxoglutarate + CO2 (R00268, EC 1.1.1.42). Catalysed by isocitrate dehydrogenase: A8C75_00900, A8C75_12170. Alternatively: Isocitrate + NADP+ <=> 2-Oxoglutarate + CO2 + NADPH + H+ (R00267, EC 1.1.1.42). Catalysed by isocitrate dehydrogenase: A8C75_00900, A8C75_12170.

## Reaction sequence 11
1) L-Glutamate => L-Glutamyl 5-phosphate. ATP + L-Glutamate <=> ADP + L-Glutamyl 5-phosphate (R00239, EC 2.7.2.11). Catalysed by glutamate 5-kinase: A8C75_21060.
2) L-Glutamyl 5-phosphate => L-Glutamate 5-semialdehyde. L-Glutamate 5-semialdehyde + Orthophosphate + NADP+ <=> L-Glutamyl 5-phosphate + NADPH + H+ (R03313, EC 1.2.1.41). Catalysed by glutamate-5-semialdehyde dehydrogenase: A8C75_02575.
3) L-Glutamate 5-semialdehyde => (S)-1-Pyrroline-5-carboxylate. L-Glutamate 5-semialdehyde <=> (S)-1-Pyrroline-5-carboxylate + H2O (R03314). Non-enzymatic.
4) (S)-1-Pyrroline-5-carboxylate => L-Proline. L-Proline + NADP+ <=> (S)-1-Pyrroline-5-carboxylate + NADPH + H+ (R01251, EC 1.5.1.2). Catalysed by pyrroline-5-carboxylate reductase: A8C75_01395.

## Reaction sequence 12
1) Carbamoyl phosphate + L-Ornithine => L-Citrulline. Carbamoyl phosphate + L-Ornithine <=> Orthophosphate + L-Citrulline (R01398, EC 2.1.3.3). Catalysed by ornithine carbamoyltransferase: A8C75_06120.
2) L-Citrulline + L-Aspartate => N-(L-Arginino)succinate. ATP + L-Citrulline + L-Aspartate <=> AMP + Diphosphate + N-(L-Arginino)succinate (R01954, EC 6.3.4.5). Catalysed by argininosuccinate synthase: A8C75_06150.
3) N-(L-Arginino)succinate => L-Arginine + Fumarate. N-(L-Arginino)succinate <=> Fumarate + L-Arginine (R01086, EC 4.3.2.1). Catalysed by argininosuccinate lyase: A8C75_21660.

## Reaction sequence 13
1) L-Serine => O-Acetyl-L-serine. L-Serine + Acetyl-CoA <=> O-Acetyl-L-serine + CoA (R00586, EC 2.3.1.30). Catalysed by serine O-acetyltransferase: A8C75_02385.
2) O-Acetyl-L-serine + Hydrogen sulfide => L-Cysteine. O-Acetyl-L-serine + Hydrogen sulfide <=> L-Cysteine + Acetate (R00897, EC 2.5.1.47). Catalysed by cysteine synthase: A8C75_06345, A8C75_16890.

## Reaction sequence 14 (genes listed for only part of it)
1) L-Aspartate => 4-Phospho-L-aspartate. Reaction R00480 (A8C75_01145, A8C75_03455), as in step 1 of reaction sequence 2.
2) 4-Phospho-L-aspartate => L-Aspartate 4-semialdehyde. Reaction R02291 (A8C75_12835, A8C75_12840), as in step 2 of reaction sequence 2.
3) L-Aspartate 4-semialdehyde => L-Homoserine. Reaction R01773 (A8C75_02505), as in step 3 of reaction sequence 7. Alternatively: Reaction R01775 (A8C75_02505), as in step 3 of reaction sequence 7.
4) L-Homoserine => O-Succinyl-L-homoserine. Succinyl-CoA + L-Homoserine <=> CoA + O-Succinyl-L-homoserine (R01777, EC 2.3.1.46). Catalysed by homoserine O-acetyltransferase/O-succinyltransferase: A8C75_01385; homoserine O-succinyltransferase/O-acetyltransferase: A8C75_18545.
5) O-Succinyl-L-homoserine => L-Cystathionine. Reaction R03260. No gene is listed for this step.
6) From the product of step 3: L-Homoserine => O-Phospho-L-homoserine. Reaction R01771 (A8C75_09200, A8C75_22405), as in step 4 of reaction sequence 7.
7) O-Phospho-L-homoserine => L-Cystathionine. Reaction R13363. No gene is listed for this step.
8) L-Cystathionine => L-Homocysteine. L-Cystathionine + H2O <=> L-Homocysteine + Ammonia + Pyruvate (R01286, EC 4.4.1.13). Catalysed by cysteine-S-conjugate beta-lyase: A8C75_02770.
9) L-Homocysteine => L-Methionine. 5-Methyltetrahydrofolate + L-Homocysteine <=> Tetrahydrofolate + L-Methionine (R00946, EC 2.1.1.13). Catalysed by 5-methyltetrahydrofolate--homocysteine methyltransferase: A8C75_12015. Alternatively: 5-Methyltetrahydropteroyltri-L-glutamate + L-Homocysteine <=> Tetrahydropteroyltri-L-glutamate + L-Methionine (R04405, EC 2.1.1.14). Catalysed by 5-methyltetrahydropteroyltriglutamate--homocysteine methyltransferase: A8C75_15145.

## Reaction sequence 15 (genes listed for only part of it)
1) Phosphoenolpyruvate + D-Erythrose 4-phosphate => 2-Dehydro-3-deoxy-D-arabino-heptonate 7-phosphate. Phosphoenolpyruvate + D-Erythrose 4-phosphate + H2O <=> 2-Dehydro-3-deoxy-D-arabino-heptonate 7-phosphate + Orthophosphate (R01826, EC 2.5.1.54). Catalysed by 3-deoxy-7-phosphoheptulonate synthase: A8C75_06105, A8C75_09485.
2) 2-Dehydro-3-deoxy-D-arabino-heptonate 7-phosphate => 3-Dehydroquinate. 2-Dehydro-3-deoxy-D-arabino-heptonate 7-phosphate <=> 3-Dehydroquinate + Orthophosphate (R03083, EC 4.2.3.4). Catalysed by 3-dehydroquinate synthase: A8C75_01980.
3) 3-Dehydroquinate => 3-Dehydroshikimate. 3-Dehydroquinate <=> 3-Dehydroshikimate + H2O (R03084, EC 4.2.1.10). Catalysed by 3-dehydroquinate dehydratase II: A8C75_03240, A8C75_03715, A8C75_17150.
4) 3-Dehydroshikimate => Shikimate. Shikimate + NADP+ <=> 3-Dehydroshikimate + NADPH + H+ (R02413, EC 1.1.1.25). Catalysed by shikimate dehydrogenase: A8C75_00135, A8C75_03235.
5) Shikimate => Shikimate 3-phosphate. Reaction R02412. No gene is listed for this step.
6) Shikimate 3-phosphate => 5-O-(1-Carboxyvinyl)-3-phosphoshikimate. Phosphoenolpyruvate + Shikimate 3-phosphate <=> Orthophosphate + 5-O-(1-Carboxyvinyl)-3-phosphoshikimate (R03460, EC 2.5.1.19). Catalysed by 3-phosphoshikimate 1-carboxyvinyltransferase: A8C75_08615; cyclohexadieny/prephenate dehydrogenase / 3-phosphoshikimate 1-carboxyvinyltransferase: A8C75_05015.
7) 5-O-(1-Carboxyvinyl)-3-phosphoshikimate => Chorismate. 5-O-(1-Carboxyvinyl)-3-phosphoshikimate <=> Chorismate + Orthophosphate (R01714, EC 4.2.3.5). Catalysed by chorismate synthase: A8C75_12895.

## Reaction sequence 16 (genes listed for only part of it)
1) Pyruvate => (R)-2-Methylmalate. Reaction R07399. No gene is listed for this step.
2) (R)-2-Methylmalate => 2-Methylmaleate. (R)-2-Methylmalate <=> 2-Methylmaleate + H2O (R03896, EC 4.2.1.35). Catalysed by 3-isopropylmalate/(R)-2-methylmalate dehydratase large subunit: A8C75_12855, A8C75_19625; 3-isopropylmalate/(R)-2-methylmalate dehydratase small subunit: A8C75_12850, A8C75_19630.
3) 2-Methylmaleate => D-erythro-3-Methylmalate. 2-Methylmaleate + H2O <=> D-erythro-3-Methylmalate (R03898, EC 4.2.1.35). Catalysed by 3-isopropylmalate/(R)-2-methylmalate dehydratase large subunit: A8C75_12855, A8C75_19625; 3-isopropylmalate/(R)-2-methylmalate dehydratase small subunit: A8C75_12850, A8C75_19630.
4) D-erythro-3-Methylmalate => 2-Oxobutanoate. 2-Oxobutanoate + CO2 + NADH + H+ <=> D-erythro-3-Methylmalate + NAD+ (R00994, EC 1.1.1.85). Catalysed by 3-isopropylmalate dehydrogenase: A8C75_12845.

## Reaction sequence 17 (genes listed for only part of it)
1) L-Methionine => S-Adenosyl-L-methionine. Orthophosphate + Diphosphate + S-Adenosyl-L-methionine <=> ATP + L-Methionine + H2O (R00177, EC 2.5.1.6). Catalysed by S-adenosylmethionine synthetase: A8C75_01505.
2) S-Adenosyl-L-methionine => S-Adenosyl-L-homocysteine. Reaction R10404. No gene is listed for this step.
3) S-Adenosyl-L-homocysteine => S-Ribosyl-L-homocysteine. S-Adenosyl-L-homocysteine + H2O <=> S-Ribosyl-L-homocysteine + Adenine (R00194, EC 3.2.2.9). Catalysed by adenosylhomocysteine nucleosidase: A8C75_09450.
4) S-Ribosyl-L-homocysteine => L-Homocysteine. S-Ribosyl-L-homocysteine <=> (S)-4,5-Dihydroxypentane-2,3-dione + L-Homocysteine (R01291, EC 4.4.1.21). Catalysed by S-ribosylhomocysteine lyase: A8C75_18535.
5) L-Homocysteine => L-Cystathionine. Reaction R10305. No gene is listed for this step.
6) L-Cystathionine => L-Cysteine. Reaction R01001. No gene is listed for this step.

## Reaction sequence 18 (genes listed for only part of it)
1) Chorismate <=> Prephenate (R01715, EC 5.4.99.5). Catalysed by chorismate mutase / prephenate dehydratase: A8C75_05005.
2) Prephenate => L-Arogenate. Reaction R01731. No gene is listed for this step.
3) L-Arogenate => L-Tyrosine. L-Arogenate + NAD+ <=> L-Tyrosine + CO2 + NADH + H+ (R00732, EC 1.3.1.43). Catalysed by cyclohexadieny/prephenate dehydrogenase / 3-phosphoshikimate 1-carboxyvinyltransferase: A8C75_05015.

## Reaction sequence 19 (genes listed for only part of it)
1) D-Ribulose 5-phosphate + Formaldehyde <=> D-arabino-Hex-3-ulose 6-phosphate. Reaction R05338. No gene is listed for this step.
2) D-arabino-Hex-3-ulose 6-phosphate <=> D-Fructose 6-phosphate. Reaction R05339. No gene is listed for this step.
3) D-Fructose 6-phosphate <=> D-Fructose 1,6-bisphosphate. ATP + D-Fructose 6-phosphate <=> ADP + D-Fructose 1,6-bisphosphate (R00756, EC 2.7.1.11). Catalysed by 6-phosphofructokinase 1: A8C75_19870.
4) D-Fructose 1,6-bisphosphate <=> D-Glyceraldehyde 3-phosphate. D-Fructose 1,6-bisphosphate <=> Glycerone phosphate + D-Glyceraldehyde 3-phosphate (R01068, EC 4.1.2.13). Catalysed by fructose-bisphosphate aldolase, class I: A8C75_12535; fructose-bisphosphate aldolase, class II: A8C75_01525.

## Further reactions
  N-Acetyl-L-citrulline => L-Citrulline. N-Acetyl-L-citrulline + H2O <=> Acetate + L-Citrulline (R09107, EC 3.5.1.16). Catalysed by acetylornithine deacetylase: A8C75_01195, A8C75_11235.
  L-Threonine => 2-Oxobutanoate. L-Threonine <=> 2-Oxobutanoate + Ammonia (R00996, EC 4.3.1.19). Catalysed by threonine dehydratase: A8C75_21780.
  Prephenate => Phenylpyruvate. Prephenate <=> Phenylpyruvate + H2O + CO2 (R01373, EC 4.2.1.51). Catalysed by prephenate dehydratase: A8C75_13425; chorismate mutase / prephenate dehydratase: A8C75_05005.
  Phenylpyruvate => L-Phenylalanine. L-Phenylalanine + 2-Oxoglutarate <=> Phenylpyruvate + L-Glutamate (R00694, EC 2.6.1.1, 2.6.1.9). Catalysed by aspartate aminotransferase: A8C75_14880; histidinol-phosphate aminotransferase: A8C75_05010, A8C75_07605.
  Prephenate => 3-(4-Hydroxyphenyl)pyruvate. Prephenate + NAD+ <=> 3-(4-Hydroxyphenyl)pyruvate + CO2 + NADH + H+ (R01728, EC 1.3.1.12). Catalysed by cyclohexadieny/prephenate dehydrogenase / 3-phosphoshikimate 1-carboxyvinyltransferase: A8C75_05015.
  3-(4-Hydroxyphenyl)pyruvate => L-Tyrosine. L-Tyrosine + 2-Oxoglutarate <=> 3-(4-Hydroxyphenyl)pyruvate + L-Glutamate (R00734, EC 2.6.1.1, 2.6.1.9). Catalysed by aspartate aminotransferase: A8C75_14880; histidinol-phosphate aminotransferase: A8C75_05010, A8C75_07605.
  L-Arogenate => L-Phenylalanine. L-Arogenate <=> L-Phenylalanine + H2O + CO2 (R00691, EC 4.2.1.51). Catalysed by prephenate dehydratase: A8C75_13425; chorismate mutase / prephenate dehydratase: A8C75_05005.
  D-Ribose 5-phosphate => 5-Phospho-alpha-D-ribose 1-diphosphate. ATP + D-Ribose 5-phosphate <=> AMP + 5-Phospho-alpha-D-ribose 1-diphosphate (R01049, EC 2.7.6.1). Catalysed by ribose-phosphate pyrophosphokinase: A8C75_19105.
  L-Aspartate 4-semialdehyde => L-2,4-Diaminobutanoate. L-Glutamate + L-Aspartate 4-semialdehyde <=> 2-Oxoglutarate + L-2,4-Diaminobutanoate (R06977, EC 2.6.1.76). Catalysed by diaminobutyrate-2-oxoglutarate transaminase: A8C75_01130.
  Pyruvate => Oxaloacetate. ATP + Pyruvate + HCO3- <=> ADP + Orthophosphate + Oxaloacetate (R00344, EC 6.4.1.1). Catalysed by pyruvate carboxylase subunit A: A8C75_02425; pyruvate carboxylase subunit B: A8C75_02420.
  3-Methyl-2-oxobutanoic acid => alpha-Isopropylmalate. alpha-Isopropylmalate + CoA <=> Acetyl-CoA + 3-Methyl-2-oxobutanoic acid + H2O (R01213, EC 2.3.3.13). Catalysed by 2-isopropylmalate synthase: A8C75_01765, A8C75_02775.
  alpha-Isopropylmalate => (2R,3S)-3-Isopropylmalate. (2R,3S)-3-Isopropylmalate <=> alpha-Isopropylmalate (R10170, EC 4.2.1.33). Catalysed by 3-isopropylmalate/(R)-2-methylmalate dehydratase large subunit: A8C75_12855, A8C75_19625; 3-isopropylmalate/(R)-2-methylmalate dehydratase small subunit: A8C75_12850, A8C75_19630.
  (2R,3S)-3-Isopropylmalate => 4-Methyl-2-oxopentanoate. (2R,3S)-3-Isopropylmalate + NAD+ <=> 4-Methyl-2-oxopentanoate + CO2 + NADH + H+ (R10052, EC 1.1.1.85). Catalysed by 3-isopropylmalate dehydrogenase: A8C75_12845.
  L-Aspartate <=> Oxaloacetate. L-Aspartate + 2-Oxoglutarate <=> Oxaloacetate + L-Glutamate (R00355, EC 2.6.1.1). Catalysed by aspartate aminotransferase: A8C75_14880.
  L-Aspartate => L-Asparagine. ATP + L-Aspartate + L-Glutamine + H2O <=> AMP + Diphosphate + L-Asparagine + L-Glutamate (R00578, EC 6.3.5.4). Catalysed by asparagine synthase (glutamine-hydrolysing): A8C75_08275, A8C75_08495.
  L-Glutamate => L-Glutamine. ATP + L-Glutamate + Ammonia <=> ADP + Orthophosphate + L-Glutamine (R00253, EC 6.3.1.2). Catalysed by glutamine synthetase: A8C75_01710, A8C75_11510, A8C75_16180, A8C75_20590, A8C75_22610.
  L-Glutamine => L-Glutamate. 2 L-Glutamate + NADP+ <=> L-Glutamine + 2-Oxoglutarate + NADPH + H+ (R00114, EC 1.4.1.13). Catalysed by glutamate synthase (NADPH) large chain: A8C75_01990; glutamate synthase (NADPH) small chain: A8C75_01995.
  L-Threonine <=> Glycine. L-Threonine <=> Glycine + Acetaldehyde (R00751, EC 4.1.2.48). Catalysed by threonine aldolase: A8C75_06035.
  Glycine <=> L-Serine. 5,10-Methylenetetrahydrofolate + Glycine + H2O <=> Tetrahydrofolate + L-Serine (R00945, EC 2.1.2.1). Catalysed by glycine hydroxymethyltransferase: glyA (A8C75_02050), glyA (A8C75_03070), glyA (A8C75_14200).
  L-Serine => Pyruvate. L-Serine <=> Pyruvate + Ammonia (R00220, EC 4.3.1.17, 4.3.1.19). Catalysed by L-serine dehydratase: A8C75_03300, A8C75_14205; threonine dehydratase: A8C75_21780.
  2-Oxoglutarate <=> L-Glutamate. L-Alanine + 2-Oxoglutarate <=> Pyruvate + L-Glutamate (R00258, EC 2.6.1.2). Catalysed by alanine-synthesizing transaminase: A8C75_07325.
  (S)-1-Pyrroline-5-carboxylate => L-Proline. L-Proline + NAD+ <=> (S)-1-Pyrroline-5-carboxylate + NADH + H+ (R01248, EC 1.5.1.2). Catalysed by pyrroline-5-carboxylate reductase: A8C75_01395.
  O-Phospho-L-serine => L-Cysteine. O-Phospho-L-serine + Hydrogen sulfide <=> L-Cysteine + Orthophosphate (R07274, EC 2.5.1.47). Catalysed by cysteine synthase: A8C75_06345, A8C75_16890.
  L-Phenylalanine => L-Tyrosine. Tetrahydrobiopterin + L-Phenylalanine + Oxygen <=> Dihydrobiopterin + L-Tyrosine + H2O (R01795, EC 1.14.16.1). Catalysed by phenylalanine-4-hydroxylase: A8C75_20235.
  O-Acetyl-L-serine => S-Sulfo-L-cysteine. O-Acetyl-L-serine + Thiosulfate <=> S-Sulfo-L-cysteine + Acetate (R03132, EC 2.5.1.144). Catalysed by S-sulfo-L-cysteine synthase (O-acetyl-L-serine-dependent): A8C75_17305.
  L-Histidinol => L-Histidine. L-Histidinol + 2 NAD+ + H2O <=> L-Histidine + 2 NADH + 2 H+ (R01158, EC 1.1.1.23). Catalysed by histidinol dehydrogenase: A8C75_05855.
  L-Leucine <=> 4-Methyl-2-oxopentanoate. L-Leucine + 2-Oxoglutarate <=> 4-Methyl-2-oxopentanoate + L-Glutamate (R01090, EC 2.6.1.42). Catalysed by branched-chain amino acid aminotransferase: A8C75_01220.

The pathway described above: Biosynthesis of amino acids - Marinobacterium aestuarii
KEGG pathway mars01230
Class: Pathway map

This map presents a modular architecture of the biosynthesis pathways of twenty amino acids, which may be viewed as consisting of the core part and its extensions. The core part is the KEGG module for conversion of three-carbon compounds from glyceraldehyde-3P to pyruvate, together with the pathways around serine and glycine. This KEGG module is the most conserved one in the KEGG MODULE database and is found in almost all the completely sequenced genomes. The extensions are the pathways containing the reaction modules RM001, RM033, RM032, and RM002 for biosynthesis of branched-chain amino acids (left) and basic amino acids (bottom), and the pathways for biosynthesis of histidine and aromatic amino acids (top right). It is interesting to note that the so-called essential amino acids that cannot be synthesized in human and other organisms generally appear in these extensions. Furthermore, the bottom extension of basic amino acids appears to be most divergent containing multiple pathways for lysine biosynthesis and multiple gene sets for arginine biosynthesis.

## Modules complete in this genome
  Valine/isoleucine biosynthesis, pyruvate => valine / 2-oxobutanoate => isoleucine (M00019)
  Serine biosynthesis, glycerate-3P => serine (M00020)
  Cysteine biosynthesis, serine => cysteine (M00021)
  Tryptophan biosynthesis, chorismate => tryptophan (M00023)
  Histidine biosynthesis, PRPP => histidine (M00026)
  Ornithine biosynthesis, glutamate => ornithine (M00028)
  Ectoine biosynthesis, aspartate => ectoine (M00033)
  Citrate cycle, first carbon oxidation, oxaloacetate => 2-oxoglutarate (M00010)
  Glycolysis, core module involving three-carbon compounds (M00002)
  PRPP biosynthesis, ribose-5P => PRPP (M00005)
  Pentose phosphate pathway, non-oxidative phase, fructose-6P => ribose-5P (M00007)
  Proline biosynthesis, glutamate => proline (M00015)
  Lysine biosynthesis, succinyl-DAP pathway, aspartate => lysine (M00016)
  Threonine biosynthesis, aspartate => homoserine => threonine (M00018)
  Isoleucine biosynthesis, threonine => 2-oxobutanoate => isoleucine (M00570)
  Leucine biosynthesis, 2-oxoisovalerate => 2-oxoisocaproate (M00432)
  Arginine biosynthesis, ornithine => arginine (M00844)
